Pathway: Metabolic pathways - Burkholderia pyrrocinia (part 6 of 10)
KEGG pathway bpyr01100
Organism: Burkholderia pyrrocinia (Prokaryotes > Bacteria > Betaproteobacteria > Burkholderia)
Derived from the reference map by orthology, which does not show that the pathway is active here.

[C1-unit interconversion, prokaryotes (module M00140, partly present)]
(3) 5,10-Methenyltetrahydrofolate <=> 10-Formyltetrahydrofolate. 5,10-Methenyltetrahydrofolate + H2O <=> 10-Formyltetrahydrofolate + H+ (R01655, EC 3.5.4.9). Catalysed by methylenetetrahydrofolate dehydrogenase (NADP+) / methenyltetrahydrofolate cyclohydrolase: ABD05_00615.
(4) 10-Formyltetrahydrofolate <=> Tetrahydrofolate. Reaction R00943. No gene is listed for this step.

[Isoleucine biosynthesis, pyruvate => 2-oxobutanoate (module M00535, partly present)]
(1) Pyruvate <=> (R)-2-Methylmalate. Reaction R07399. No gene is listed for this step.
(2) (R)-2-Methylmalate <=> 2-Methylmaleate. (R)-2-Methylmalate <=> 2-Methylmaleate + H2O (R03896, EC 4.2.1.35). Catalysed by 3-isopropylmalate/(R)-2-methylmalate dehydratase large subunit: ABD05_16885; 3-isopropylmalate/(R)-2-methylmalate dehydratase small subunit: ABD05_16875.
(3) 2-Methylmaleate <=> D-erythro-3-Methylmalate. 2-Methylmaleate + H2O <=> D-erythro-3-Methylmalate (R03898, EC 4.2.1.35). Catalysed by 3-isopropylmalate/(R)-2-methylmalate dehydratase large subunit: ABD05_16885; 3-isopropylmalate/(R)-2-methylmalate dehydratase small subunit: ABD05_16875.
(4) D-erythro-3-Methylmalate <=> 2-Oxobutanoate. 2-Oxobutanoate + CO2 + NADH + H+ <=> D-erythro-3-Methylmalate + NAD+ (R00994, EC 1.1.1.85). Catalysed by 3-isopropylmalate dehydrogenase: ABD05_16870.

[Und-P-alpha-L-Ara4N biosynthesis, UDP-Glc => UDP-L-Ara4FN => Und-P-alpha-L-Ara4N (module M00761, partly present)]
(1) UDP-glucose <=> UDP-glucuronate. UDP-glucose + H2O + 2 NAD+ <=> UDP-glucuronate + 2 NADH + 2 H+ (R00286, EC 1.1.1.22). Catalysed by UDPglucose 6-dehydrogenase: ABD05_10865, ABD05_17515, ABD05_30825.
(2) UDP-glucuronate <=> UDP-L-Ara4O. Reaction R07658. No gene is listed for this step.
(3) UDP-L-Ara4O <=> UDP-L-Ara4N. Reaction R07659. No gene is listed for this step.
(4) UDP-L-Ara4N <=> UDP-L-Ara4FN. Reaction R07660. No gene is listed for this step.
(5) UDP-L-Ara4FN <=> Undecaprenyl phosphate alpha-L-Ara4FN. UDP-L-Ara4FN + di-trans,poly-cis-Undecaprenyl phosphate <=> Undecaprenyl phosphate alpha-L-Ara4FN + UDP (R07661, EC 2.4.2.53). Catalysed by undecaprenyl-phosphate 4-deoxy-4-formamido-L-arabinose transferase: ABD05_15460.
(6) Undecaprenyl phosphate alpha-L-Ara4FN <=> Undecaprenyl phosphate alpha-L-Ara4N. Undecaprenyl phosphate alpha-L-Ara4FN + H2O <=> Undecaprenyl phosphate alpha-L-Ara4N + Formate (R07662, EC 3.5.1.-). Catalysed by undecaprenyl phosphate-alpha-L-ara4FN deformylase: ABD05_15475.

[Thiamine salvage pathway, HMP/HET => TMP (module M00899, partly present)]
(1) 5-(2-Hydroxyethyl)-4-methylthiazole <=> 4-Methyl-5-(2-phosphooxyethyl)thiazole. Reaction R04448. No gene is listed for this step.
(2) New starting compound: 4-Amino-5-hydroxymethyl-2-methylpyrimidine <=> 4-Amino-2-methyl-5-(phosphooxymethyl)pyrimidine. ATP + 4-Amino-5-hydroxymethyl-2-methylpyrimidine <=> ADP + 4-Amino-2-methyl-5-(phosphooxymethyl)pyrimidine (R03471, EC 2.7.1.49). Catalysed by hydroxymethylpyrimidine/phosphomethylpyrimidine kinase: ABD05_00105, ABD05_09935.
(3) 4-Amino-2-methyl-5-(phosphooxymethyl)pyrimidine <=> 4-Amino-5-hydroxymethyl-2-methylpyrimidine diphosphate. Reaction R04509 (ABD05_00105, ABD05_09935), as in step 7 of module M00895.
(4) 4-Amino-5-hydroxymethyl-2-methylpyrimidine diphosphate + 4-Methyl-5-(2-phosphooxyethyl)thiazole <=> Thiamin monophosphate. 4-Amino-5-hydroxymethyl-2-methylpyrimidine diphosphate + 4-Methyl-5-(2-phosphooxyethyl)thiazole <=> Diphosphate + Thiamin monophosphate (R03223, EC 2.5.1.3). Catalysed by thiamine-phosphate pyrophosphorylase: ABD05_07725.

[C10-C20 isoprenoid biosynthesis, bacteria (module M00364, partly present)]
(1) Dimethylallyl diphosphate + Isopentenyl diphosphate <=> Geranyl diphosphate. Dimethylallyl diphosphate + Isopentenyl diphosphate <=> Diphosphate + Geranyl diphosphate (R01658, EC 2.5.1.1). Catalysed by farnesyl diphosphate synthase: ABD05_17255.
(2) Geranyl diphosphate + Isopentenyl diphosphate <=> trans,trans-Farnesyl diphosphate. Geranyl diphosphate + Isopentenyl diphosphate <=> Diphosphate + trans,trans-Farnesyl diphosphate (R02003, EC 2.5.1.10). Catalysed by farnesyl diphosphate synthase: ABD05_17255.
(3) trans,trans-Farnesyl diphosphate + Isopentenyl diphosphate <=> Geranylgeranyl diphosphate. Reaction R02061. No gene is listed for this step.

[Galactose degradation, Leloir pathway, galactose => alpha-D-glucose-1P (module M00632, partly present)]
(1) D-Galactose <=> alpha-D-Galactose (R10619, EC 5.1.3.3). Catalysed by aldose 1-epimerase: ABD05_08710, ABD05_33495.
(2) alpha-D-Galactose <=> alpha-D-Galactose 1-phosphate. Reaction R01092. No gene is listed for this step.
(3) alpha-D-Galactose 1-phosphate + UDP-glucose <=> UDP-alpha-D-galactose + D-Glucose 1-phosphate. Reaction R00955. No gene is listed for this step.
(4) UDP-alpha-D-galactose <=> UDP-glucose. UDP-glucose <=> UDP-alpha-D-galactose (R00291, EC 5.1.3.2). Catalysed by UDP-glucose 4-epimerase: ABD05_10075.

[D-Arginine racemization, D-arginine => L-arginine (module M00947, partly present)]
(1) D-Arginine <=> 5-Guanidino-2-oxopentanoate. Reaction R11018. No gene is listed for this step.
(2) 5-Guanidino-2-oxopentanoate <=> L-Arginine. 5-Guanidino-2-oxopentanoate + NADH + H+ + Ammonia <=> L-Arginine + NAD+ + H2O (R11031, EC 1.4.1.25). Catalysed by L-arginine dehydrogenase: ABD05_09845. Alternatively: 5-Guanidino-2-oxopentanoate + NADPH + H+ + Ammonia <=> L-Arginine + NADP+ + H2O (R11032, EC 1.4.1.25). Catalysed by L-arginine dehydrogenase: ABD05_09845.

[GDP-DDmanHep biosynthesis, sedoheptulose-7P => GDP-DDmanHep (module M01028, partly present)]
(1) Sedoheptulose 7-phosphate <=> D-glycero-alpha-D-manno-Heptose 7-phosphate (R09769, EC 5.3.1.28). Catalysed by D-sedoheptulose 7-phosphate isomerase: ABD05_07065.
(2) D-glycero-alpha-D-manno-Heptose 7-phosphate <=> D-glycero-alpha-D-manno-Heptose 1,7-bisphosphate. Reaction R09770. No gene is listed for this step.
(3) D-glycero-alpha-D-manno-Heptose 1,7-bisphosphate <=> D-glycero-alpha-D-manno-Heptose 1-phosphate. D-glycero-alpha-D-manno-Heptose 1,7-bisphosphate + H2O <=> D-glycero-alpha-D-manno-Heptose 1-phosphate + Orthophosphate (R09771, EC 3.1.3.83). Catalysed by D-glycero-D-manno-heptose 1,7-bisphosphate phosphatase: ABD05_03535.
(4) D-glycero-alpha-D-manno-Heptose 1-phosphate <=> GDP-D-glycero-alpha-D-manno-heptose. Reaction R09772. No gene is listed for this step.

[Dimethylsulfoniopropionate (DMSP) degradation, demethylation pathway, DMSP => methanethiol (module M00990, partly present)]
(1) S,S-Dimethyl-beta-propiothetin <=> 3-(Methylthio)propanoate. Reaction R10333. No gene is listed for this step.
(2) 3-(Methylthio)propanoate <=> 3-(Methylthio)propanoyl-CoA. ATP + 3-(Methylthio)propanoate + CoA <=> AMP + Diphosphate + 3-(Methylthio)propanoyl-CoA (R10820, EC 6.2.1.44). Catalysed by 3-(methylthio)propionyl---CoA ligase: ABD05_15730, ABD05_29065.
(3) 3-(Methylthio)propanoyl-CoA <=> 3-(Methylthio)acryloyl-CoA. 3-(Methylthio)propanoyl-CoA + Acceptor <=> 3-(Methylthio)acryloyl-CoA + Reduced acceptor (R11130, EC 1.3.99.41). Catalysed by 3-(methylsulfanyl)propanoyl-CoA dehydrogenase: ABD05_03625, ABD05_10930, ABD05_31250.
(4) 3-(Methylthio)acryloyl-CoA <=> Methanethiol + Acetaldehyde. Reaction R10936. No gene is listed for this step.

[Further reactions]
- (25R)-3alpha,7alpha,12alpha-Trihydroxy-5beta-cholestan-26-oyl-CoA <=> (25S)-3alpha,7alpha,12alpha-Trihydroxy-5beta-cholestan-26-oyl-CoA (R08734, EC 5.1.99.4). Catalysed by alpha-methylacyl-CoA racemase: ABD05_22210.
- (25R)-3alpha,7alpha-Dihydroxy-5beta-cholestanoyl-CoA <=> (25S)-3alpha,7alpha-Dihydroxy-5beta-cholestanoyl-CoA (R08739, EC 5.1.99.4). Catalysed by alpha-methylacyl-CoA racemase: ABD05_22210.
- 3-Oxopropanoate <=> 3-Hydroxypropanoate. 3-Hydroxypropanoate + NADP+ <=> 3-Oxopropanoate + NADPH + H+ (R09289, EC 1.1.1.-). Catalysed by 3-hydroxypropanoate dehydrogenase: ABD05_26190; 3-hydroxy acid dehydrogenase / malonic semialdehyde reductase: ABD05_09625.
- 3-Hydroxypropionyl-CoA <=> Propenoyl-CoA. 3-Hydroxypropionyl-CoA <=> Propenoyl-CoA + H2O (R03045, EC 4.2.1.17). Catalysed by enoyl-CoA hydratase: ABD05_08295.
- Propenoyl-CoA <=> Propanoyl-CoA. Propanoyl-CoA + NADP+ <=> Propenoyl-CoA + NADPH + H+ (R00919, EC 1.3.1.-). Catalysed by acrylyl-CoA reductase (NADPH): ABD05_22710, ABD05_30505.
- 3-Methylfumaryl-CoA <=> (3S)-Citramalyl-CoA. 3-Methylfumaryl-CoA + H2O <=> (3S)-Citramalyl-CoA (R09282, EC 4.2.1.153). Catalysed by 3-methylfumaryl-CoA hydratase: ABD05_34465.
- trans,trans-Farnesyl diphosphate <=> Presqualene diphosphate. 2 trans,trans-Farnesyl diphosphate <=> Diphosphate + Presqualene diphosphate (R00702, EC 2.5.1.21). Catalysed by farnesyl-diphosphate farnesyltransferase: ABD05_29210.
- Presqualene diphosphate <=> Squalene. Presqualene diphosphate + NADPH + H+ <=> Diphosphate + Squalene + NADP+ (R02872, EC 2.5.1.21). Catalysed by farnesyl-diphosphate farnesyltransferase: ABD05_29210.
- 3-Oxo-OPC8-CoA <=> OPC6-CoA. OPC6-CoA + Acetyl-CoA <=> CoA + 3-Oxo-OPC8-CoA (R07891, EC 2.3.1.16). Catalysed by acetyl-CoA acyltransferase: ABD05_15715, ABD05_27725, ABD05_27755, ABD05_03615.
- 3-Oxo-OPC6-CoA <=> OPC4-CoA. OPC4-CoA + Acetyl-CoA <=> CoA + 3-Oxo-OPC6-CoA (R07895, EC 2.3.1.16). Catalysed by acetyl-CoA acyltransferase: ABD05_15715, ABD05_27725, ABD05_27755, ABD05_03615.
- 3-Oxo-OPC4-CoA <=> (+)-7-Isojasmonic acid CoA. (+)-7-Isojasmonic acid CoA + Acetyl-CoA <=> CoA + 3-Oxo-OPC4-CoA (R07899, EC 2.3.1.16). Catalysed by acetyl-CoA acyltransferase: ABD05_15715, ABD05_27725, ABD05_27755, ABD05_03615.
- Acetoacetyl-CoA <=> (R)-3-Hydroxybutanoyl-CoA. (R)-3-Hydroxybutanoyl-CoA + NADP+ <=> Acetoacetyl-CoA + NADPH + H+ (R01977, EC 1.1.1.36). Catalysed by acetoacetyl-CoA reductase: ABD05_03890, ABD05_15125.
- (R)-3-Hydroxybutanoyl-CoA <=> Crotonoyl-CoA. (R)-3-Hydroxybutanoyl-CoA <=> Crotonoyl-CoA + H2O (R03027, EC 4.2.1.55). Catalysed by 3-hydroxybutyryl-CoA dehydratase: ABD05_33140.
- 2-Oxoglutarate <=> L-Glutamate. L-Glutamate + NADP+ + H2O <=> 2-Oxoglutarate + Ammonia + NADPH + H+ (R00248, EC 1.4.1.13, 1.4.1.3). Catalysed by glutamate dehydrogenase (NAD(P)+): ABD05_08915; glutamate synthase (NADPH) large chain: ABD05_07670; glutamate synthase (NADPH) small chain: gltD (ABD05_07675).
- D-Erythrose 4-phosphate + Glycerone phosphate <=> Sedoheptulose 1,7-bisphosphate. Sedoheptulose 1,7-bisphosphate <=> Glycerone phosphate + D-Erythrose 4-phosphate (R01829, EC 4.1.2.13). Catalysed by fructose-bisphosphate aldolase, class II: ABD05_03180.
- 5'-Methylthioadenosine <=> 5-Methylthio-D-ribose. 5'-Methylthioadenosine + H2O <=> Adenine + 5-Methylthio-D-ribose (R01401, EC 3.2.2.9). Catalysed by adenosylhomocysteine nucleosidase: ABD05_13030.
- 5'-Methylthioadenosine <=> S-Methyl-5-thio-D-ribose 1-phosphate. 5'-Methylthioadenosine + Orthophosphate <=> Adenine + S-Methyl-5-thio-D-ribose 1-phosphate (R01402, EC 2.4.2.28). Catalysed by purine-nucleoside/S-methyl-5'-thioadenosine phosphorylase / adenosine deaminase: ABD05_15140.
- 4-Methylthio-2-oxobutanoic acid <=> L-Methionine. 4-Methylthio-2-oxobutanoic acid + L-Glutamate <=> L-Methionine + 2-Oxoglutarate (R07396, EC 2.6.1.57). Catalysed by aromatic-amino-acid transaminase: ABD05_01065, ABD05_28760.
- trans-Anhydromevalonate 5-phosphate <=> Isopentenyl phosphate. trans-Anhydromevalonate 5-phosphate <=> Isopentenyl phosphate + CO2 (R12895, EC 4.1.1.126). Catalysed by flavin prenyltransferase: ABD05_08115.
- Phosphoenolpyruvate <=> Pyruvate. ATP + Pyruvate <=> ADP + Phosphoenolpyruvate (R00200, EC 2.7.1.40). Catalysed by pyruvate kinase: ABD05_03185.
- 5-Aminopentanoate <=> 5-Oxopentanoate. 5-Aminopentanoate + 2-Oxoglutarate <=> 5-Oxopentanoate + L-Glutamate (R02274, EC 2.6.1.48). Catalysed by 4-aminobutyrate aminotransferase / (S)-3-amino-2-methylpropionate transaminase / 5-aminovalerate transaminase: ABD05_25030.
- 5-Oxopentanoate <=> Glutarate. 5-Oxopentanoate + NAD+ + H2O <=> Glutarate + NADH + H+ (R02401, EC 1.2.1.20). Catalysed by succinate-semialdehyde dehydrogenase / glutarate-semialdehyde dehydrogenase: gabD, ABD05_22870, ABD05_28475, ABD05_33410.
- Glutarate <=> Glutaryl-CoA. Glutarate + Succinyl-CoA <=> Glutaryl-CoA + Succinate (R13035, EC 2.8.3.-). Catalysed by glutaryl-CoA transferase: ABD05_12855.
- Glutaryl-CoA <=> Crotonoyl-CoA. Glutaryl-CoA + Electron-transferring flavoprotein <=> Crotonoyl-CoA + Reduced electron-transferring flavoprotein + CO2 (R02488, EC 1.3.8.6). Catalysed by glutaryl-CoA dehydrogenase: ABD05_09685.
- Chorismate <=> Isochorismate (R01717, EC 5.4.4.2). Catalysed by isochorismate synthase: ABD05_14950.
- 2-Phosphoglycolate <=> Glycolate. 2-Phosphoglycolate + H2O <=> Glycolate + Orthophosphate (R01334, EC 3.1.3.18). Catalysed by phosphoglycolate phosphatase: ABD05_08250, ABD05_11180, ABD05_25325, ABD05_25950.
- Glycolate + Oxygen <=> Glyoxylate + Hydrogen peroxide (R00475, EC 1.1.3.15). Catalysed by glycolate dehydrogenase FAD-linked subunit: ABD05_09245; glycolate dehydrogenase FAD-binding subunit: glcE (ABD05_09240); glycolate dehydrogenase iron-sulfur subunit: glcF (ABD05_09235).
- Glyoxylate + L-Glutamate <=> 2-Oxoglutarate + Glycine. Glycine + 2-Oxoglutarate <=> Glyoxylate + L-Glutamate (R00372, EC 2.6.1.-). Catalysed by 2-aminoadipate transaminase: ABD05_01785, ABD05_19130.
- Glyoxylate <=> Glycine. L-Alanine + Glyoxylate <=> Pyruvate + Glycine (R00369, EC 2.6.1.-). Catalysed by 2-aminoadipate transaminase: ABD05_01785, ABD05_19130.
- Hydroxypyruvate <=> D-Glycerate. D-Glycerate + NADP+ <=> Hydroxypyruvate + NADPH + H+ (R01392, EC 1.1.1.79, 1.1.1.81). Catalysed by glyoxylate/hydroxypyruvate/2-ketogluconate reductase: ABD05_11135, ABD05_14780; glyoxylate/hydroxypyruvate reductase: ABD05_04830, ABD05_33295.
- Uridine <=> alpha-D-Ribose 1-phosphate. Uridine + Orthophosphate <=> Uracil + alpha-D-Ribose 1-phosphate (R01876, EC 2.4.2.2). Catalysed by purine/pyrimidine-nucleoside phosphorylase: ABD05_27285.
- D-Ribulose 1-phosphate <=> Glycerone phosphate. D-Ribulose 1-phosphate <=> Glycerone phosphate + Glycolaldehyde (R12696, EC 4.1.2.17). Catalysed by L-fuculose-phosphate aldolase: ABD05_21830.
- Demethylmenaquinol <=> Menaquinol. Demethylmenaquinol + S-Adenosyl-L-methionine <=> Menaquinol + S-Adenosyl-L-homocysteine (R09736, EC 2.1.1.163). Catalysed by demethylmenaquinone methyltransferase / 2-methoxy-6-polyprenyl-1,4-benzoquinol methylase: ABD05_03680.
- D-Xylulose <=> D-Xylulose 5-phosphate. ATP + D-Xylulose <=> ADP + D-Xylulose 5-phosphate (R01639, EC 2.7.1.17). Catalysed by xylulokinase: ABD05_02990, ABD05_03070, ABD05_33480.
- trans-Cinnamate <=> cis-3-(3-Carboxyethenyl)-3,5-cyclohexadiene-1,2-diol. trans-Cinnamate + Oxygen + NADH + H+ <=> cis-3-(3-Carboxyethenyl)-3,5-cyclohexadiene-1,2-diol + NAD+ (R06783, EC 1.14.12.19). Catalysed by 3-phenylpropionate/trans-cinnamate dioxygenase ferredoxin reductase component: ABD05_03430, ABD05_26445; 3-phenylpropionate/trans-cinnamate dioxygenase ferredoxin component: ABD05_03435, ABD05_26385.
- trans-3-Hydroxycinnamate <=> trans-2,3-Dihydroxycinnamate. trans-3-Hydroxycinnamate + Oxygen + NADH + H+ <=> trans-2,3-Dihydroxycinnamate + H2O + NAD+ (R06787, EC 1.14.13.127). Catalysed by 3-(3-hydroxy-phenyl)propionate hydroxylase: ABD05_09705, ABD05_33420.
- p-Tolualdehyde <=> Toluate. p-Tolualdehyde + NADP+ + H2O <=> Toluate + NADPH + H+ (R05289, EC 1.2.1.28). Catalysed by benzaldehyde dehydrogenase (NAD): ABD05_02970, ABD05_28230.
- 2-Methylbenzaldehyde <=> o-Toluate. 2-Methylbenzaldehyde + NADP+ + H2O <=> o-Toluate + NADPH + H+ (R05663, EC 1.2.1.28). Catalysed by benzaldehyde dehydrogenase (NAD): ABD05_02970, ABD05_28230.
- 3-Methylbenzaldehyde <=> m-Methylbenzoate. 3-Methylbenzaldehyde + NADP+ + H2O <=> m-Methylbenzoate + NADPH + H+ (R05664, EC 1.2.1.28). Catalysed by benzaldehyde dehydrogenase (NAD): ABD05_02970, ABD05_28230.
- Tetracycline <=> Chlortetracycline. Tetracycline + FADH2 + Cl- + Oxygen + H+ <=> Chlortetracycline + FAD + 2 H2O (R11478, EC 1.14.19.49). Catalysed by tetracycline 7-halogenase / FADH2 O2-dependent halogenase: ABD05_31830.
- Coproporphyrin III <=> Fe-coproporphyrin III. Fe-coproporphyrin III + 2 H+ <=> Coproporphyrin III + Fe2+ (R11329, EC 4.99.1.9). Catalysed by protoporphyrin/coproporphyrin ferrochelatase: ABD05_09305.
- L-Galactose <=> L-Galactono-1,4-lactone. L-Galactose + NAD+ <=> L-Galactono-1,4-lactone + NADH + H+ (R07675, EC 1.1.1.122). Catalysed by D-threo-aldose 1-dehydrogenase: ABD05_22665, ABD05_33345.
- Pyruvate <=> L-Alanine. L-Alanine + 2-Oxoglutarate <=> Pyruvate + L-Glutamate (R00258, EC 2.6.1.2). Catalysed by alanine-synthesizing transaminase: ABD05_15435.
- N-Acetyl-L-citrulline <=> L-Citrulline. N-Acetyl-L-citrulline + H2O <=> Acetate + L-Citrulline (R09107, EC 3.5.1.16). Catalysed by acetylornithine deacetylase: ABD05_15935, ABD05_31940.
- Anthraniloyl-CoA <=> 2-Methylquinolin-4-ol. Anthraniloyl-CoA + 2 Malonyl-CoA <=> 2-Methylquinolin-4-ol + 3 CO2 + 3 CoA (R12049, EC 2.3.1.-). Catalysed by acyl carrier protein: ABD05_03830, ABD05_11235, ABD05_30955.
- Indoleglycerol phosphate <=> Indole. Indoleglycerol phosphate <=> Indole + D-Glyceraldehyde 3-phosphate (R02340, EC 4.2.1.20). Catalysed by tryptophan synthase alpha chain: ABD05_16825; tryptophan synthase beta chain: ABD05_16835.
- Acetate <=> Acetyl-CoA. ATP + Acetate + CoA <=> AMP + Diphosphate + Acetyl-CoA (R00235, EC 6.2.1.1). Catalysed by acetyl-CoA synthetase: ABD05_00965, ABD05_12335, ABD05_24480, ABD05_34705.
- 5,10-Methylenetetrahydrofolate <=> 5-Methyltetrahydrofolate. 5-Methyltetrahydrofolate + NAD+ <=> 5,10-Methylenetetrahydrofolate + NADH + H+ (R07168, EC 1.5.1.54). Catalysed by methylenetetrahydrofolate reductase (NADH): ABD05_06990.
- L-4-Hydroxyphenylglycine + L-Arginine + L-Serine <=> Nocardicin G. 5 ATP + 3 L-4-Hydroxyphenylglycine + L-Arginine + L-Serine + H2O <=> 5 AMP + 5 Diphosphate + Nocardicin G + L-4-Hydroxyphenylglycyl-L-arginine (R10880). Catalysed by MbtH protein: ABD05_14000.
- D-Glyceraldehyde 3-phosphate <=> 3-Phospho-D-glycerate. D-Glyceraldehyde 3-phosphate + NADP+ + H2O <=> 3-Phospho-D-glycerate + NADPH + H+ (R01058, EC 1.2.1.9). Catalysed by glyceraldehyde-3-phosphate dehydrogenase (NADP+): ABD05_19220.
- Phosphoenolpyruvate <=> 3-Phosphonopyruvate (R00661, EC 5.4.2.9). Catalysed by phosphoenolpyruvate phosphomutase: ABD05_29915.
- 3-Phosphonopyruvate <=> Phosphonoacetaldehyde. 3-Phosphonopyruvate <=> Phosphonoacetaldehyde + CO2 (R04053, EC 4.1.1.82). Catalysed by phosphonopyruvate decarboxylase: ABD05_29920.
- Thiamin monophosphate <=> Thiamine. Thiamin monophosphate + H2O <=> Thiamine + Orthophosphate (R02135, EC 3.1.3.1, 3.1.3.100). Catalysed by alkaline phosphatase: ABD05_19885, ABD05_19890; ribosome biogenesis GTPase / thiamine phosphate phosphatase: ABD05_10995.
- 2-trans,6-trans-Farnesal <=> Farnesoic acid. 2-trans,6-trans-Farnesal + NAD+ + H2O <=> Farnesoic acid + NADH + H+ (R08146, EC 1.2.1.3). Catalysed by aldehyde dehydrogenase (NAD+): ABD05_02115, ABD05_14905, ABD05_22530, ABD05_33230, ABD05_34095.
- Naphthalene <=> cis-1,2-Dihydronaphthalene-1,2-diol. Naphthalene + Oxygen + NADH + H+ <=> cis-1,2-Dihydronaphthalene-1,2-diol + NAD+ (R02968, EC 1.14.12.12). Catalysed by naphthalene 1,2-dioxygenase ferredoxin component: ABD05_24790.
- Nicotinate <=> 6-Hydroxynicotinate. Nicotinate + H2O + 2 Ferricytochrome <=> 6-Hydroxynicotinate + 2 Ferrocytochrome + 2 H+ (R09473, EC 1.17.2.1). Catalysed by nicotinate dehydrogenase subunit A: ABD05_32295; nicotinate dehydrogenase subunit B: ABD05_32290.
- Maleic acid <=> Fumarate (R01087, EC 5.2.1.1). Catalysed by maleate isomerase: ABD05_31610.
- L-Threonine <=> 2-Oxobutanoate. L-Threonine <=> 2-Oxobutanoate + Ammonia (R00996, EC 4.3.1.19). Catalysed by threonine dehydratase: ABD05_03700, ABD05_15940; L-serine/L-threonine ammonia-lyase: ABD05_12020.
- (Gal)1 (GlcNAc)2 (S)1 <=> (Gal)1 (GlcNAc)1 (S)1. G13074 + H2O <=> G01391 + N-Acetyl-D-glucosamine (R07809, EC 3.2.1.52). Catalysed by hexosaminidase: ABD05_04140.
- (Gal)1 (GlcNAc)2 (S)2 <=> (Gal)1 (GlcNAc)1 (S)1. G13073 + H2O <=> G01391 + N-Acetyl-D-glucosamine 6-sulfate (R07810, EC 3.2.1.52). Catalysed by hexosaminidase: ABD05_04140.
- S-Adenosyl-L-homocysteine <=> S-Ribosyl-L-homocysteine. S-Adenosyl-L-homocysteine + H2O <=> S-Ribosyl-L-homocysteine + Adenine (R00194, EC 3.2.2.9). Catalysed by adenosylhomocysteine nucleosidase: ABD05_13030.
- 7,8-Dihydroneopterin 3'-triphosphate <=> 6-Pyruvoyltetrahydropterin. 7,8-Dihydroneopterin 3'-triphosphate <=> 6-Pyruvoyltetrahydropterin + Triphosphate (R04286, EC 4.2.3.12). Catalysed by 6-pyruvoyltetrahydropterin/6-carboxytetrahydropterin synthase: ABD05_05640.
- Ammonia <=> L-Glutamine. ATP + L-Glutamate + Ammonia <=> ADP + Orthophosphate + L-Glutamine (R00253, EC 6.3.1.2). Catalysed by glutamine synthetase: glnA (ABD05_00660), ABD05_00740, ABD05_05000, ABD05_25190.
- (2R)-3-Sulfolactate <=> 3-Sulfopyruvate. (2R)-3-Sulfolactate + NAD+ <=> 3-Sulfopyruvate + NADH + H+ (R07136, EC 1.1.1.37). Catalysed by malate dehydrogenase: ABD05_16975.
- 3-Oxopropanoate <=> Acetyl-CoA. 3-Oxopropanoate + CoA + NAD+ <=> Acetyl-CoA + CO2 + NADH + H+ (R00705, EC 1.2.1.18, 1.2.1.27). Catalysed by malonate-semialdehyde dehydrogenase (acetylating) / methylmalonate-semialdehyde dehydrogenase: ABD05_12975, ABD05_16430, ABD05_24485, ABD05_28925.
- 3-Oxopropanoate <=> Acetyl-CoA. 3-Oxopropanoate + CoA + NADP+ <=> Acetyl-CoA + CO2 + NADPH + H+ (R00706, EC 1.2.1.18). Catalysed by malonate-semialdehyde dehydrogenase (acetylating) / methylmalonate-semialdehyde dehydrogenase: ABD05_12975, ABD05_16430, ABD05_24485, ABD05_28925.
- Reduced FMN <=> FMN. Reduced FMN + NAD+ <=> FMN + NADH + H+ (R05705, EC 1.5.1.36). Catalysed by flavin reductase (NADH): ABD05_18680.
- D-Tagaturonate <=> D-Altronate. D-Altronate + NAD+ <=> D-Tagaturonate + NADH + H+ (R02555, EC 1.1.1.58). Catalysed by tagaturonate reductase: ABD05_28250.
- 3-Aminopropanal <=> beta-Alanine. 3-Aminopropanal + NAD+ + H2O <=> beta-Alanine + NADH + H+ (R00904, EC 1.2.1.3). Catalysed by aldehyde dehydrogenase (NAD+): ABD05_02115, ABD05_14905, ABD05_22530, ABD05_33230, ABD05_34095.
- 8-Amino-7-(carboxyamino)nonanoate <=> Dethiobiotin. 8-Amino-7-(carboxyamino)nonanoate + ATP <=> Dethiobiotin + ADP + Orthophosphate (R12934, EC 6.3.3.3). Catalysed by dethiobiotin synthetase: ABD05_04720.
- CDP-4-dehydro-6-deoxy-D-glucose <=> CDP-4-dehydro-3,6-dideoxy-D-glucose. CDP-4-dehydro-3,6-dideoxy-D-glucose + NAD+ + H2O <=> CDP-4-dehydro-6-deoxy-D-glucose + NADH + H+ (R03391, EC 1.17.1.1). Catalysed by CDP-4-dehydro-6-deoxyglucose reductase, E3: ABD05_02500.
- CDP-4-dehydro-6-deoxy-D-glucose <=> CDP-4-dehydro-3,6-dideoxy-D-glucose. CDP-4-dehydro-3,6-dideoxy-D-glucose + NADP+ + H2O <=> CDP-4-dehydro-6-deoxy-D-glucose + NADPH + H+ (R03392, EC 1.17.1.1). Catalysed by CDP-4-dehydro-6-deoxyglucose reductase, E3: ABD05_02500.
- L-Histidine <=> Hercynine. L-Histidine + 3 S-Adenosyl-L-methionine + H+ <=> Hercynine + 3 S-Adenosyl-L-homocysteine (R01169, EC 2.1.1.44). Catalysed by L-histidine Nalpha-methyltransferase: ABD05_06170.
- 1D-myo-Inositol 3-phosphate <=> myo-Inositol. 1D-myo-Inositol 3-phosphate + H2O <=> myo-Inositol + Orthophosphate (R01187, EC 3.1.3.25). Catalysed by myo-inositol-1(or 4)-monophosphatase: ABD05_00350.
- (S)-Malate <=> Pyruvate + CO2. (S)-Malate + NADP+ <=> Pyruvate + CO2 + NADPH + H+ (R00216, EC 1.1.1.40). Catalysed by malate dehydrogenase (oxaloacetate-decarboxylating)(NADP+): ABD05_07205, ABD05_08735, ABD05_19150.
- 1-Acyl-sn-glycerol 3-phosphate <=> Phosphatidate. Phosphatidate + CoA <=> 1-Acyl-sn-glycerol 3-phosphate + Acyl-CoA (R02241, EC 2.3.1.51). Catalysed by 1-acyl-sn-glycerol-3-phosphate acyltransferase: ABD05_03540, ABD05_09975.
- dTDP-4-oxo-6-deoxy-D-glucose <=> dTDP-4-amino-4,6-dideoxy-D-glucose. dTDP-4-amino-4,6-dideoxy-D-glucose + 2-Oxoglutarate <=> dTDP-4-oxo-6-deoxy-D-glucose + L-Glutamate (R02773, EC 2.6.1.33). Catalysed by dTDP-4-amino-4,6-dideoxy-D-glucose transaminase: ABD05_06810.
- (S)-1-Pyrroline-5-carboxylate <=> L-Proline. L-Proline + NAD+ <=> (S)-1-Pyrroline-5-carboxylate + NADH + H+ (R01248, EC 1.5.1.2). Catalysed by pyrroline-5-carboxylate reductase: ABD05_09225.
- N6-Hydroxy-L-lysine <=> N6-Acetyl-N6-hydroxy-L-lysine. Acetyl-CoA + N6-Hydroxy-L-lysine <=> CoA + N6-Acetyl-N6-hydroxy-L-lysine (R03168, EC 2.3.1.102). Catalysed by acetyl CoA:N6-hydroxylysine acetyl transferase: ABD05_14045, ABD05_14065.
- Prephenate <=> 3-(4-Hydroxyphenyl)pyruvate. Prephenate + NAD+ <=> 3-(4-Hydroxyphenyl)pyruvate + CO2 + NADH + H+ (R01728, EC 1.3.1.12). Catalysed by prephenate dehydrogenase: ABD05_10830.
- Prephenate <=> L-Arogenate. Oxaloacetate + L-Arogenate <=> L-Aspartate + Prephenate (R01731, EC 2.6.1.57). Catalysed by aromatic-amino-acid transaminase: ABD05_01065, ABD05_28760.
- Benzaldehyde <=> Benzoate. Benzaldehyde + NAD+ + H2O <=> Benzoate + NADH + H+ (R01419, EC 1.2.1.28). Catalysed by benzaldehyde dehydrogenase (NAD): ABD05_02970, ABD05_28230.
- L-Ornithine <=> D-Ornithine (R00672, EC 5.1.1.10, 5.1.1.12). Catalysed by ornithine racemase: ABD05_21025; amino-acid racemase: ABD05_00630.
- L-Arogenate <=> L-Phenylalanine. L-Arogenate <=> L-Phenylalanine + H2O + CO2 (R00691, EC 4.2.1.51, 4.2.1.91). Catalysed by cyclohexadienyl dehydratase: ABD05_06570; chorismate mutase / prephenate dehydratase: ABD05_10825, ABD05_24825.
- L-Ornithine <=> Putrescine. L-Ornithine <=> Putrescine + CO2 (R00670, EC 4.1.1.17). Catalysed by ornithine decarboxylase: ABD05_16615.
- Nitrite <=> Ammonia. Ammonia + 3 NAD+ + 2 H2O <=> Nitrite + 3 NADH + 3 H+ (R00787, EC 1.7.1.15). Catalysed by nitrite reductase (NADH) large subunit: ABD05_27445; nitrite reductase (NADH) small subunit: ABD05_27450.
- D-Glucose 1-phosphate <=> D-Glucose 6-phosphate (R08639, EC 5.4.2.2). Catalysed by phosphomannomutase / phosphoglucomutase: ABD05_10095.
- Thiosulfate <=> Tetrathionate. 2 Thiosulfate + 2 Ferricytochrome c <=> Tetrathionate + 2 Ferrocytochrome c (R00029, EC 1.8.2.2). Catalysed by thiosulfate dehydrogenase: ABD05_23320.
- UDP-N-acetyl-alpha-D-glucosamine <=> UDP-N-acetyl-D-mannosamine (R00420, EC 5.1.3.14). Catalysed by UDP-N-acetylglucosamine 2-epimerase (non-hydrolysing): ABD05_12500.
- Hexadecanoic acid <=> Palmitoyl-CoA. ATP + Hexadecanoic acid + CoA <=> AMP + Palmitoyl-CoA + Diphosphate (R01280, EC 6.2.1.3). Catalysed by long-chain-fatty-acid---CoA ligase: ABD05_02850, ABD05_08330, ABD05_13465, ABD05_30460, ABD05_30965, ABD05_31075.
- Ubiquinone + NADH + H+ => Ubiquinol + NAD+. Ubiquinone + NADH + H+ + 4 H+ <=> Ubiquinol + NAD+ + 4 H+ (R11945, EC 7.1.1.2). Catalysed by NADH-quinone oxidoreductase subunit A: ABD05_01275; NADH-quinone oxidoreductase subunit B: ABD05_01270; NADH-quinone oxidoreductase subunit C: ABD05_01265; NADH-quinone oxidoreductase subunit D: ABD05_01260; NADH-quinone oxidoreductase subunit E: ABD05_01255; NADH-quinone oxidoreductase subunit F: ABD05_01250; NADH-quinone oxidoreductase subunit G: ABD05_01245; NADH-quinone oxidoreductase subunit H: ABD05_01240; NADH-quinone oxidoreductase subunit I: ABD05_01235; NADH-quinone oxidoreductase subunit J: ABD05_01230; NADH-quinone oxidoreductase subunit K: ABD05_01225; NADH-quinone oxidoreductase subunit L: ABD05_01220; NADH-quinone oxidoreductase subunit M: ABD05_00280, ABD05_01215; NADH-quinone oxidoreductase subunit N: ABD05_01210.
- D-Ribose 5-phosphate <=> 5-Phospho-alpha-D-ribose 1-diphosphate. ATP + D-Ribose 5-phosphate <=> AMP + 5-Phospho-alpha-D-ribose 1-diphosphate (R01049, EC 2.7.6.1). Catalysed by ribose-phosphate pyrophosphokinase: ABD05_04050.
- Salicylate <=> 2,5-Dihydroxybenzoate. Salicylate + NADH + Oxygen + H+ <=> 2,5-Dihydroxybenzoate + NAD+ + H2O (R07709, EC 1.14.13.172). Catalysed by naphthalene 1,2-dioxygenase ferredoxin component: ABD05_24790; salicylate 5-hydroxylase large subunit: ABD05_24780; salicylate 5-hydroxylase small subunit: ABD05_24785.
- Salicylate <=> 2,5-Dihydroxybenzoate. Salicylate + NADPH + Oxygen + H+ <=> 2,5-Dihydroxybenzoate + NADP+ + H2O (R07710, EC 1.14.13.172). Catalysed by naphthalene 1,2-dioxygenase ferredoxin component: ABD05_24790; salicylate 5-hydroxylase large subunit: ABD05_24780; salicylate 5-hydroxylase small subunit: ABD05_24785.
- 2-Oxoadipate <=> Glutaryl-CoA. 2-Oxoadipate + CoA + NAD+ <=> Glutaryl-CoA + CO2 + NADH + H+ (R01933, EC 1.2.1.-). Catalysed by dihydrolipoyl dehydrogenase: ABD05_00590, ABD05_11955, ABD05_13345; 2-oxoglutarate dehydrogenase E2 component (dihydrolipoamide succinyltransferase): ABD05_13340.
- 3-Dehydroshikimate <=> 3,4-Dihydroxybenzoate. 3-Dehydroshikimate <=> 3,4-Dihydroxybenzoate + H2O (R01627, EC 4.2.1.118). Catalysed by 3-dehydroshikimate dehydratase: ABD05_23040.
- Malonyl-[acyl-carrier protein] + Hexadecanoyl-[acp] <=> 3-Oxostearoyl-[acp]. Hexadecanoyl-[acp] + Malonyl-[acyl-carrier protein] <=> 3-Oxostearoyl-[acp] + Acyl-carrier protein + CO2 (R07762, EC 2.3.1.179, 2.3.1.41). Catalysed by 3-oxoacyl-[acyl-carrier-protein] synthase I: ABD05_03865, ABD05_21280; 3-oxoacyl-[acyl-carrier-protein] synthase II: ABD05_11240.
- 3-Oxostearoyl-[acp] <=> (3R)-3-Hydroxyoctadecanoyl-[acyl-carrier protein]. 3-Oxostearoyl-[acp] + NADPH + H+ <=> (3R)-3-Hydroxyoctadecanoyl-[acyl-carrier protein] + NADP+ (R07763, EC 1.1.1.100). Catalysed by 3-oxoacyl-[acyl-carrier protein] reductase: ABD05_01495, ABD05_01920, fabG, ABD05_02450, ABD05_03825, ABD05_12905, ABD05_18670, ABD05_20510, ABD05_25720, ABD05_27745, ABD05_33130.
- (3R)-3-Hydroxyoctadecanoyl-[acyl-carrier protein] <=> (2E)-Octadecenoyl-[acp]. (3R)-3-Hydroxyoctadecanoyl-[acyl-carrier protein] <=> (2E)-Octadecenoyl-[acp] + H2O (R07764, EC 2.3.1.-, 4.2.1.-). Catalysed by 3-hydroxyacyl-[acyl-carrier-protein] dehydratase: fabZ.
- (2E)-Octadecenoyl-[acp] <=> Octadecanoyl-[acyl-carrier protein]. (2E)-Octadecenoyl-[acp] + NADH + H+ <=> Octadecanoyl-[acyl-carrier protein] + NAD+ (R07765, EC 1.3.1.9). Catalysed by enoyl-[acyl-carrier protein] reductase I: ABD05_25380.
- Retinol <=> Retinal. Retinol + NAD+ <=> Retinal + NADH + H+ (R02124, EC 1.1.1.1). Catalysed by S-(hydroxymethyl)glutathione dehydrogenase / alcohol dehydrogenase: ABD05_03065; alcohol dehydrogenase, propanol-preferring: ABD05_28090, ABD05_30670.
- CoA <=> Acyl-carrier protein. CoA + Apo-[acyl-carrier protein] <=> Adenosine 3',5'-bisphosphate + Acyl-carrier protein (R01625, EC 2.7.8.7, 2.7.8.-). Catalysed by holo-[acyl-carrier protein] synthase: ABD05_11305; 4'-phosphopantetheinyl transferase: ABD05_00790.
- Acetoacetyl-CoA <=> Acetoacetate. Succinyl-CoA + Acetoacetate <=> Succinate + Acetoacetyl-CoA (R00410, EC 2.8.3.5). Catalysed by 3-oxoacid CoA-transferase subunit A: ABD05_13135; 3-oxoacid CoA-transferase subunit B: ABD05_13140.
- Acetoacetyl-CoA <=> (S)-3-Hydroxybutanoyl-CoA. (S)-3-Hydroxybutanoyl-CoA + NADP+ <=> Acetoacetyl-CoA + NADPH + H+ (R01976, EC 1.1.1.157). Catalysed by 3-hydroxybutyryl-CoA dehydrogenase: ABD05_18575, ABD05_27335, ABD05_31265.
- (R)-3-Hydroxybutanoyl-CoA <=> Poly-beta-hydroxybutyrate. n (R)-3-Hydroxybutanoyl-CoA <=> Poly-beta-hydroxybutyrate + n CoA (R04254, EC 2.3.1.304). Catalysed by poly[(R)-3-hydroxyalkanoate] polymerase subunit PhaC: ABD05_15135.
